# Sulfur cycle - Staphylococcus aureus subsp. aureus MW2 (CA-MRSA)
KEGG pathway sam01320
Organism: Staphylococcus aureus subsp. aureus MW2 (CA-MRSA) (Prokaryotes > Bacteria > Bacilli > Staphylococcus)
Derived from the reference map by orthology, which does not show that the pathway is active here.
Class: Pathway map

[Reactions]
- Sulfite => Hydrogen sulfide. Hydrogen sulfide + 3 NADP+ + 3 H2O <=> Sulfite + 3 NADPH + 3 H+ (R00858, EC 1.8.1.2). Catalysed by sulfite reductase (NADPH) flavoprotein alpha-component: MW2540.
- Hydrogen sulfide => L-Cysteine. O-Acetyl-L-serine + Hydrogen sulfide <=> L-Cysteine + Acetate (R00897, EC 2.5.1.47). Catalysed by cysteine synthase: cysK (MW0468).

[Other genes on the map]
- MW0669: thiosulfate dehydrogenase (quinone) large subunit [K16937; EC 1.8.5.2]

[Modules complete in this genome]
- Cysteine biosynthesis, serine => cysteine (M00021)
